Pathway: Fatty acid degradation - Dietzia sp. DQ12-45-1b
KEGG pathway did00071
Organism: Dietzia sp. DQ12-45-1b (Prokaryotes > Bacteria > Actinomycetota > Dietzia)
Projected from a reference pathway through KEGG orthologs, so not all of it need apply to this organism.
Only part of this genome's gene assignments is listed here.
Class: Metabolism > Lipid metabolism

[Reactions]
3-Oxopalmitoyl-CoA <=> Tetradecanoyl-CoA + Acetyl-CoA. Tetradecanoyl-CoA + Acetyl-CoA <=> CoA + 3-Oxopalmitoyl-CoA (R03991, EC 2.3.1.16). Catalysed by acetyl-CoA acyltransferase: GJR88_01062.
3-Oxotetradecanoyl-CoA <=> Lauroyl-CoA + Acetyl-CoA. Lauroyl-CoA + Acetyl-CoA <=> CoA + 3-Oxotetradecanoyl-CoA (R03858, EC 2.3.1.16). Catalysed by acetyl-CoA acyltransferase: GJR88_01062.
3-Oxododecanoyl-CoA <=> Decanoyl-CoA + Acetyl-CoA. Decanoyl-CoA + Acetyl-CoA <=> CoA + 3-Oxododecanoyl-CoA (R04742, EC 2.3.1.16). Catalysed by acetyl-CoA acyltransferase: GJR88_01062.
3-Oxodecanoyl-CoA <=> Octanoyl-CoA + Acetyl-CoA. Octanoyl-CoA + Acetyl-CoA <=> CoA + 3-Oxodecanoyl-CoA (R03778, EC 2.3.1.16). Catalysed by acetyl-CoA acyltransferase: GJR88_01062.
3-Oxooctanoyl-CoA <=> Hexanoyl-CoA + Acetyl-CoA. Hexanoyl-CoA + Acetyl-CoA <=> CoA + 3-Oxooctanoyl-CoA (R04747, EC 2.3.1.16). Catalysed by acetyl-CoA acyltransferase: GJR88_01062.
3-Oxohexanoyl-CoA <=> Butanoyl-CoA + Acetyl-CoA. Acetyl-CoA + Butanoyl-CoA <=> CoA + 3-Oxohexanoyl-CoA (R01177, EC 2.3.1.16, 2.3.1.9). Catalysed by acetyl-CoA C-acetyltransferase: GJR88_01237, GJR88_04632, GJR88_05323; acetyl-CoA acyltransferase: GJR88_01062.
Acetoacetyl-CoA <=> Acetyl-CoA. 2 Acetyl-CoA <=> CoA + Acetoacetyl-CoA (R00238, EC 2.3.1.16, 2.3.1.9). Catalysed by acetyl-CoA C-acetyltransferase: GJR88_01237, GJR88_04632, GJR88_05323; acetyl-CoA acyltransferase: GJR88_01062.

[Modules complete in this genome]
beta-Oxidation (M00087)
